One subsystem of The Consensus Genome-Scale Metabolic Model of Yeast (hongzhonglu/digital_cell_course), a genome-scale metabolic model of Saccharomyces cerevisiae S288C: 5 reactions and 5 genes.

1. mannose-1-phosphate guanylyltransferase, EC 2.7.7.13
   D-mannose 1-phosphate + GTP + H+ -> diphosphate + GDP-alpha-D-mannose  (cytoplasm)
   Genes: PSA1

2. phosphomannomutase, EC 5.4.2.8
   D-mannose 1-phosphate <-> D-mannose 6-phosphate  (cytoplasm)
   Genes: SEC53

3. mannose-6-phosphate isomerase, EC 5.3.1.8
   D-mannose 6-phosphate <-> D-fructose 6-phosphate  (cytoplasm)
   Genes: PMI40
   Note: alternative MetaNetX ID MNXR124423 (PR #220)

4. 6-phosphofructo-2-kinase, EC 2.7.1.105
   ATP + D-fructose 6-phosphate -> ADP + beta-D-fructose 2,6-bisphosphate + H+  (cytoplasm)
   Genes: PFK26 or PFK27

5. fructose-1-phosphate kinase
   ATP + D-fructose 1-phosphate -> ADP + D-fructose 1,6-bisphosphate + H+  (cytoplasm)

Subsystem: Fructose and mannose metabolism